One subsystem of Lactobacillus_brevis_EW_SEED_model (opencobra/COBRA.papers), a genome-scale metabolic model of Levilactobacillus brevis EW: 10 reactions and 10 genes.
The model file names no subsystems; reactions are grouped by the subsystem or pathway that their identifiers have in BiGG, VMH, KEGG or MetaCyc, so a group may be only a fragment of its pathway.

- H2O + N-Acetyl-D-glucosamine 6-phosphate <=> Acetate + D-Glucosamine phosphate in the cytosol_0. N-Acetyl-D-glucosamine-6-phosphate amidohydrolase (EC 3.5.1.25), encoded by LBLWJ_RS0104830.
- H2O + D-Glucosamine phosphate => NH3 + D-fructose-6-phosphate in the cytosol_0. D glucosamine 6 phosphate aminohydrolase ketol isomerizing (EC 3.5.99.6), encoded by LBLWJ_RS0104065.
- D-Glucosamine1-phosphate <=> D-Glucosamine phosphate in the cytosol_0. D-Glucosamine 1-phosphate 1,6-phosphomutase (EC 5.4.2.10), encoded by LBLWJ_RS0104075.
- NADP + UDP-MurNAc <=> NADPH + H+ + UDP-N-acetylglucosamine enolpyruvate in the cytosol_0. UDP-N-acetylmuramate:NADP+ oxidoreductase (EC 1.1.1.158, 1.3.1.98), encoded by LBLWJ_RS0104100.
- UDP-N-acetylglucosamine + Phosphoenolpyruvate <=> Phosphate + UDP-N-acetylglucosamine enolpyruvate in the cytosol_0. Phosphoenolpyruvate UDP N acetyl D glucosamine 1 carboxyvinyl transferase (EC 2.5.1.7), encoded by LBLWJ_RS0103535 or LBLWJ_RS0105090.
- Acetyl-CoA + D-Glucosamine1-phosphate => CoA + H+ + N-Acetyl-D-glucosamine1-phosphate in the cytosol_0. Acetyl-CoA:D-glucosamine-1-phosphate N-acetyltransferase (EC 2.3.1.157), encoded by LBLWJ_RS0105180 and LBLWJ_RS0105180.
- UTP + N-Acetyl-D-glucosamine1-phosphate <=> PPi + UDP-N-acetylglucosamine in the cytosol_0. UTP:N-acetyl-alpha-D-glucosamine-1-phosphate uridylyltransferase (EC 2.7.7.23), encoded by LBLWJ_RS0105180 and LBLWJ_RS0105180.
- H2O + UDP-N-acetylglucosamine => UDP + N-Acetyl-D-mannosamine in the cytosol_0. UDP-N-acetyl-D-glucosamine 2-epimerase (EC 3.2.1.183, 5.1.3.14), encoded by LBLWJ_RS0112300.
- UDP-N-acetylglucosamine <=> UDP-N-acetyl-D-galactosamine in the cytosol_0. UDP-N-acetyl-D-glucosamine 4-epimerase (EC 5.1.3.2, 5.1.3.7), encoded by LBLWJ_RS0111905 or LBLWJ_RS0110530.
- UDP-N-acetylglucosamine <=> UDP-N-acetyl-D-mannosamine in the cytosol_0. UDP-N-acetyl-D-glucosamine 2-epimerase (EC 5.1.3.14), encoded by LBLWJ_RS0112300.

Subsystem: Amino sugar and nucleotide sugar metabolism